Generated by homology with MetaCyc database (JunGeng/Microbiota-D3): superpathway of glucose and xylose degradation
Organism: an organism or community that the file does not name
5 reactions and 6 genes.

reaction | equation | compartment | EC | gene rule | PMID
2,3-bisphosphoglycerate-independent phosphoglycerate mutase;2,3-bisphosphoglycerate-dependent phosphoglycerate mutase;cofactor-independent phosphoglycerate mutase | 2-phospho-D-glycerate <-> 3-phospho-D-glycerate | system | 5.4.2.12 | WP_005357434.1 or WP_015567038.1 | -
phosphoglycerate kinase;3-phosphoglycerate kinase | ATP + 3-phospho-D-glycerate <-> ADP + 3-phospho-D-glyceroyl-phosphate | system | 2.7.2.3 | WP_005357440.1 | -
glyceraldehyde-3-phosphate dehydrogenase;NAD-dependent glyceraldehyde-3-phosphate dehydrogenase;NAD+-dependent glyceraldehyde-3-phosphate dehydrogenase;glyceraldehyde 3-phosphate dehydrogenase | D-glyceraldehyde 3-phosphate + NAD+ + phosphate <-> 3-phospho-D-glyceroyl-phosphate + NADH + H+ | system | 1.2.1.12 | WP_005354788.1 | -
transketolase;D-fructose 6-phosphate:D-glyceraldehyde-3-phosphate glycolaldehydetransferase | D-erythrose 4-phosphate + D-xylulose 5-phosphate <-> beta-D-fructofuranose 6-phosphate + D-glyceraldehyde 3-phosphate | system | 2.2.1.1 | WP_005354217.1 | -
pyruvate kinase | ADP + phosphoenolpyruvate + H+ -> ATP + pyruvate | system | 2.7.1.40 | WP_005357787.1 | -

Genes: WP_005354788.1, WP_005357434.1, WP_015567038.1, WP_005354217.1, WP_005357440.1, WP_005357787.1